Cardiolipin Biosynthesis CL(i-16:0/17:0/25:0/a-25:0) (SMP0317997, PW323665)

Organism: Mus musculus
Category: Metabolite Pathway / Metabolic
Propagated by homology from PW239654

Summary
Cardiolipin (CL) is an important component of the inner mitochondrial membrane where it constitutes about 20% of the total lipid composition. It is essential for the optimal function of numerous enzymes that are involved in mitochondrial energy metabolism (Wikipedia). Cardiolipin biosynthesis occurs mainly in the mitochondria, but there also exists an alternative synthesis route for CDP-diacylglycerol that takes place in the endoplasmic reticulum. This second route may supplement this pathway. All membrane-localized enzymes are coloured dark green in the image. First, dihydroxyacetone phosphate (or glycerone phosphate) from glycolysis is used by the cytosolic enzyme glycerol-3-phosphate dehydrogenase [NAD(+)] to synthesize sn-glycerol 3-phosphate. Second, the mitochondrial outer membrane enzyme glycerol-3-phosphate acyltransferase esterifies an acyl-group to the sn-1 position of sn-glycerol 3-phosphate to form 1-acyl-sn-glycerol 3-phosphate (lysophosphatidic acid or LPA). Third, the enzyme 1-acyl-sn-glycerol-3-phosphate acyltransferase converts LPA into phosphatidic acid (PA or 1,2-diacyl-sn-glycerol 3-phosphate) by esterifying an acyl-group to the sn-2 position of the glycerol backbone. PA is then transferred to the inner mitochondrial membrane to continue cardiolipin synthesis. Fourth, magnesium-dependent phosphatidate cytidylyltransferase catalyzes the conversion of PA into CDP-diacylglycerol. Fifth, CDP-diacylglycerol--glycerol-3-phosphate 3-phosphatidyltransferase synthesizes phosphatidylglycerophosphate (PGP). Sixth, phosphatidylglycerophosphatase and protein-tyrosine phosphatase dephosphorylates PGP to form phosphatidylglycerol (PG). Last, cardiolipin synthase catalyzes the synthesis of cardiolipin by transferring a phosphatidyl group from a second CDP-diacylglycerol to PG. It requires a divalent metal cation cofactor.

Proteins
Glycerol-3-phosphate dehydrogenase [NAD(+)], cytoplasmic (Gpd1, P13707); Glycerol-3-phosphate dehydrogenase [NAD(+)], cytoplasmic (Gpd1, Q5DTS5); 1-Acyl-sn-glycerol-3-phosphate acyltransferase epsilon (Agpat5, Q9D1E8); 1-acyl-sn-glycerol-3-phosphate acyltransferase epsilon (Agpat5, Q8CGN6); Phosphatidate cytidylyltransferase 2 (Cds2, Q99L43); Phosphatidate cytidylyltransferase 2 (Cds2, Q6NSU1); CDP-diacylglycerol--glycerol-3-phosphate 3-phosphatidyltransferase, mitochondrial (Pgs1, Q8BHF7); CDP-diacylglycerol--glycerol-3-phosphate 3-phosphatidyltransferase, mitochondrial (Pgs1, Q8R4R7); Phosphatidylglycerophosphatase and protein-tyrosine phosphatase 1 (Ptpmt1, Q66GT5); Phosphatidylglycerophosphatase and protein-tyrosine phosphatase 1 (Ptpmt1, Q9D622); Glycerol-3-phosphate acyltransferase; Cardiolipin synthase

Genes in the diagram
Gpam, Crls1

Metabolites
Coenzyme A; Cytidine monophosphate; Cytidine triphosphate; Dihydroxyacetone phosphate; Glycerol 3-phosphate; Heptadecanoyl-CoA; Hydrogen Ion; Isohexadecanoyl-CoA; NAD; NADH; PG(16:0/16:0); Phosphate; Pyrophosphate; Water

Reactions among these elements
1. Dihydroxyacetone phosphate + NADH => Glycerol 3-phosphate + NAD; catalysed by Glycerol-3-phosphate dehydrogenase [NAD(+)], cytoplasmic (Gpd1)

References
PMID 3027100, PMID 3755721, PMID 3015943, PMID 1721057, PMID 16682971, PMID 16141072